Transport, Vacuolar in Ferrimonas balearica DSM 9799
Subsystem of KBase model GCF_000148645.1, a genome-scale metabolic model of Ferrimonas balearica DSM 9799. It holds 3 reactions and 4 genes.
The model file names no subsystems; reactions are grouped by the subsystem or pathway that their identifiers have in BiGG, VMH, KEGG or MetaCyc, so a group may be only a fragment of its pathway.

1. H2Ot5 (rxn05319_c0)
   H2O [cytosol] => H2O [extracellular space]

2. GLUt2 (rxn05297_c0)
   L-Glutamate [extracellular space] + H+ [extracellular space] <=> L-Glutamate [cytosol] + H+ [cytosol]
   Genes: FBAL_RS12885 and FBAL_RS03505

3. L-lysine transport out via proton antiport reversible (rxn05305_c0)
   L-Lysine [cytosol] + H+ [extracellular space] <=> L-Lysine [extracellular space] + H+ [cytosol]
   Genes: FBAL_RS18760 and FBAL_RS06285